Pseudomonas_aeruginosa_BLD16_1_SEED_model (liaochen1988/Source_code_for_Pseudomonas_Metabolomics_Paper): Synthesis and degradation of ketone bodies
Organism: Pseudomonas aeruginosa
3 reactions and 4 genes.
The model file names no subsystems; reactions are grouped by the subsystem or pathway that their identifiers have in BiGG, VMH, KEGG or MetaCyc, so a group may be only a fragment of its pathway.

1. 3 Hydroxybutanoate NAD oxidoreductase (rxn00992_c0), EC 1.1.1.30
   NAD + (R)-3-Hydroxybutanoate <-> NADH + H+ + Acetoacetate  (cytosol_0)
   Genes: fig|287.6642.peg.3611

2. succinyl CoA acetoacetate CoA transferase (rxn00290_c0), EC 2.8.3.5
   Succinyl-CoA + Acetoacetate <-> Succinate + Acetoacetyl-CoA  (cytosol_0)
   Genes: fig|287.6642.peg.3614 or fig|287.6642.peg.3615

3. S 3 hydroxy 3 methylglutaryl CoA acetoacetate lyase acetyl CoA forming (rxn00991_c0), EC 4.1.3.4
   HMG-CoA <-> Acetyl-CoA + Acetoacetate  (cytosol_0)
   Genes: fig|287.6642.peg.3603